Alternate Carbon and Nitrogen source, Amines and Polyamines Metabolism in an organism or community that the file does not name
Subsystem of P2_F2 (Mvgnu/glyclact), a genome-scale metabolic model of an organism or community that the file does not name. It holds 13 reactions and 7 genes.
The model file names no subsystems; reactions are grouped by the subsystem or pathway that their identifiers have in BiGG, VMH, KEGG or MetaCyc, so a group may be only a fragment of its pathway.

- Betaine aldehyde + H2O + NADP+ → Glycine betaine + 2 H+ + NADPH in the cytosol. Betaine-aldehyde dehydrogenase (EC 1.2.1.8), encoded by GBIGEBHN_03636.
- Choline sulfate + H2O → Choline + H+ + Sulfate in the cytosol. CHOLINE-SULFATASE-RXN (EC 3.1.6.6), no gene assigned.
- Creatine cytosol + H2O → Sarcosine + Urea in the cytosol. Creatinase, no gene assigned.
- O2 + Sarcosine + 5,6,7,8-Tetrahydrofolate → Glycine + Hydrogen peroxide + 5,10-Methylenetetrahydrofolate in the cytosol. Sarcosine oxidase  tetrahydrofolate dependent, encoded by GBIGEBHN_01932.
- L-Carnitine + NAD+ → 3 dehydrocarnitine + H+ + NADH in the cytosol. Carnitine 3 dehydrogenase, no gene assigned.
- 3 dehydrocarnitine + Succinyl-CoA → 3 dehydrocarnitine coenzyme A + Succinate in the cytosol. 3 oxoacid CoA transferase  Succinyl CoA dehydrocarnitine, no gene assigned.
- CoA + 3 dehydrocarnitine coenzyme A ⇌ Acetyl-CoA + Glycine betaine coenzyme A in the cytosol. Glycine betaine CoA C acetyltransferase, no gene assigned.
- Glycine betaine coenzyme A + H2O → CoA + Glycine betaine + H+ in the cytosol. Glycine betaine CoA thioesterase, no gene assigned.
- Gamma-glutamyl-gamma-butyraldehyde + H2O + NAD+ ⇌ Gamma-glutamyl-gamma aminobutyric acid + 2 H+ + NADH in the cytosol. Gamma glutamyl gamma aminobutyric acid dehydrogenase, encoded by GBIGEBHN_01098.
- Gamma glutamyl gamma delta Aminovalerate acid + H2O → 5-Aminopentanoate + L-Glutamate in the cytosol. Gamma glutamyl delta amino valeric acid hydrolase, encoded by GBIGEBHN_00269 or GBIGEBHN_01123.
- 1,5-Diaminopentane + ATP + L-Glutamate → ADP + Gamma glutamyl cadaverine synthase + H+ + Phosphate in the cytosol. Gamma glutamyl cadaverine synthase, no gene assigned.
- Gamma glutamyl cadaverine synthase + H2O + O2 → Gamma glutamyl delta Aminopentanal + Hydrogen peroxide + Ammonium in the cytosol. Gamma glutamyl cadaverine oxidase, encoded by GBIGEBHN_01100 or GBIGEBHN_02936.
- Gamma glutamyl delta Aminopentanal + H2O + NAD+ ⇌ Gamma glutamyl gamma delta Aminovalerate acid + 2 H+ + NADH in the cytosol. Gamma glutamyl delta aminovalerate dehydrogenase, encoded by GBIGEBHN_01098.